De Novo Triacylglycerol Biosynthesis TG(a-25:0/12:0/16:0) (SMP0106964, PW108005)

Organism: Rattus norvegicus
Category: Metabolic

Summary:
A triglyceride (TG, triacylglycerol, TAG, or triacylglyceride) is an ester derived from glycerol and three fatty acids. Triglycerides are the main constituents of body fat in humans and other animals, as well as vegetable fat. They are also present in the blood to enable the bidirectional transference of adipose fat and blood glucose from the liver, and are a major component of human skin oils (Wikipedia). De novo biosynthesis of triglycerides is also known as the phosphatidic acid pathway, and it is mainly associated with the liver and adipose tissue. All membrane-localized enzymes are coloured dark green in the image. First, dihydroxyacetone phosphate (or glycerone phosphate) from glycolysis is used by the cytosolic enzyme glycerol-3-phosphate dehydrogenase [NAD(+)] to synthesize sn-glycerol 3-phosphate. Second, the mitochondrial outer membrane enzyme glycerol-3-phosphate acyltransferase esterifies an acyl-group to the sn-1 position of sn-glycerol 3-phosphate to form 1-acyl-sn-glycerol 3-phosphate (lysophosphatidic acid or LPA). The next three steps are localized to the endoplasmic reticulum membrane. The enzyme 1-acyl-sn-glycerol-3-phosphate acyltransferase converts LPA into phosphatidic acid (1,2-diacyl-sn-glycerol 3-phosphate) by esterifying an acyl-group to the sn-2 position of the glycerol backbone. Next, magnesium-dependent phosphatidate phosphatase catalyzes the conversion of phosphatidic acid into diacylglycerol. Last, the enzyme diacylglycerol O-acyltransferase synthesizes triacylglycerol from diacylglycerol and a fatty acyl-CoA.

Reactions and transport:
1. NADH + Dihydroxyacetone phosphate + Hydrogen Ion => NAD + Glycerol 3-phosphate; enzyme: Glycerol-3-phosphate dehydrogenase [NAD(+)], cytoplasmic (Gpd1l)
2. Anteisopentacosanoyl-CoA + Glycerol 3-phosphate => Coenzyme A + LPA(a-25:0/0:0); enzyme: Glycerol-3-phosphate acyltransferase 2, mitochondrial (Gpat2)
3. Transport: LPA(a-25:0/0:0) [Mitochondrial Outer Membrane] => LPA(a-25:0/0:0) [Endoplasmic Reticulum Membrane]
4. LPA(a-25:0/0:0) + Lauroyl-CoA => Coenzyme A + PA(a-25:0/12:0); enzyme: 1-acylglycerol-3-phosphate O-acyltransferase 1
5. Water + PA(a-25:0/12:0) => Phosphate + DG(a-25:0/12:0/0:0); enzyme: Lipin 2
6. Palmityl-CoA + DG(a-25:0/12:0/0:0) => Coenzyme A + TG(a-25:0/12:0/16:0); enzyme: Diacylglycerol O-acyltransferase (Dgat1)

Linked pathways:
Glycolysis via Dihydroxyacetone phosphate

Proteins:
Glycerol-3-phosphate dehydrogenase [NAD(+)] (Gpd1l, D3ZAP9); Glycerol-3-phosphate acyltransferase 2, mitochondrial (Gpat2, D3ZI76); 1-acylglycerol-3-phosphate O-acyltransferase 1; Lipin 2; Diacylglycerol O-acyltransferase 1 (Dgat1, Q9ERM3)

Metabolites:
Anteisopentacosanoyl-CoA; Coenzyme A; DG(a-25:0/12:0/0:0); Dihydroxyacetone phosphate; Glycerol 3-phosphate; Hydrogen Ion; LPA(a-25:0/0:0); Lauroyl-CoA; NAD; NADH; PA(a-25:0/12:0); Palmityl-CoA; Phosphate; TG(a-25:0/12:0/16:0); Water